KBase model GCF_000242455.2: Phenylalanine metabolism
Organism: Singulisphaera acidiphila DSM 18658
6 reactions and 7 genes.
The model file names no subsystems; reactions are grouped by the subsystem or pathway that their identifiers have in BiGG, VMH, KEGG or MetaCyc, so a group may be only a fragment of its pathway.

- H2O + H+ + 2-Phenylacetamide ⇌ NH3 + PACT in the cytosol. 2-phenylacetamide amidohydrolase (EC 3.5.1.4), encoded by SINAC_RS17415.
- NAD + CoA + Acetaldehyde ⇌ NADH + Acetyl-CoA + H+ in the cytosol. acetaldehyde:NAD+ oxidoreductase (CoA-acetylating) (EC 1.2.1.10), encoded by SINAC_RS08665.
- L-Phenylalanine + H+ → CO2 + Phenethylamine in the cytosol. L-phenylalanine carboxy-lyase (phenylethylamine-forming) (EC 4.1.1.28, 4.1.1.53), encoded by SINAC_RS10625.
- NAD + 4 H+ + (3S)-3-Hydroxyadipyl-CoA ⇌ NADH + 3-Oxoadipyl-CoA in the cytosol. (S)-3-hydroxyacyl-CoA:NAD+ oxidoreductase (EC 1.1.1.157, 1.1.1.35), encoded by SINAC_RS16725.
- 2-Oxoglutarate + L-Phenylalanine ⇌ L-Glutamate + Phenylpyruvate in the cytosol. L-Phenylalanine:2-oxoglutarate aminotransferase (EC 2.6.1.1, 2.6.1.5, 2.6.1.57), encoded by SINAC_RS05635 or SINAC_RS11035.
- O2 + Phenylpyruvate → CO2 + 2-Hydroxyphenylacetate in the cytosol. Phenylpyruvate:oxygen oxidoreductase (hydroxylating,decarboxylating) (EC 1.13.11.27), encoded by SINAC_RS05230.

Genes: SINAC_RS17415, SINAC_RS08665, SINAC_RS05230, SINAC_RS10625, SINAC_RS16725, SINAC_RS05635, SINAC_RS11035